Pathway: Polyketide sugar unit biosynthesis - Bordetella pertussis Tohama I
KEGG pathway bpe00523
Organism: Bordetella pertussis Tohama I (Prokaryotes > Bacteria > Betaproteobacteria > Bordetella)
Genes are placed on KEGG's reference pathway by orthology. The organism may not use every step.
Class: Metabolism > Metabolism of terpenoids and polyketides

dTDP-L-Rha biosynthesis, Glc-1P => dTDP-L-Rha (module M00793, partly present):
1) D-Glucose 1-phosphate => dTDP-glucose. Reaction R02328. No gene is listed for this step.
2) dTDP-glucose => dTDP-4-oxo-6-deoxy-D-glucose. dTDP-glucose <=> dTDP-4-oxo-6-deoxy-D-glucose + H2O (R06513, EC 4.2.1.46). Catalysed by dTDP-glucose 4,6-dehydratase: rfbB (BP0109).
3) dTDP-4-oxo-6-deoxy-D-glucose <=> dTDP-4-dehydro-beta-L-rhamnose (R06514, EC 5.1.3.13). Catalysed by dTDP-4-dehydrorhamnose 3,5-epimerase: rfbC (BP0107).
4) dTDP-4-dehydro-beta-L-rhamnose => dTDP-L-rhamnose. dTDP-L-rhamnose + NADP+ <=> dTDP-4-dehydro-beta-L-rhamnose + NADPH + H+ (R02777, EC 1.1.1.133). Catalysed by dTDP-4-dehydrorhamnose reductase: rfbD (BP0108).
